Cardiolipin Biosynthesis CL(22:5(7Z,10Z,13Z,16Z,19Z)/18:1(9Z)/20:3(11Z,14Z,17Z)/18:1(9Z)) (SMP0701119)

Organism: Rattus norvegicus
Category: Metabolite Pathway / Metabolic

Summary
Cardiolipin (CL) is an important component of the inner mitochondrial membrane where it constitutes about 20% of the total lipid composition. It is essential for the optimal function of numerous enzymes that are involved in mitochondrial energy metabolism (Wikipedia). Cardiolipin biosynthesis occurs mainly in the mitochondria, but there also exists an alternative synthesis route for CDP-diacylglycerol that takes place in the endoplasmic reticulum. This second route may supplement this pathway. All membrane-localized enzymes are coloured dark green in the image. First, dihydroxyacetone phosphate (or glycerone phosphate) from glycolysis is used by the cytosolic enzyme glycerol-3-phosphate dehydrogenase [NAD(+)] to synthesize sn-glycerol 3-phosphate. Second, the mitochondrial outer membrane enzyme glycerol-3-phosphate acyltransferase esterifies an acyl-group to the sn-1 position of sn-glycerol 3-phosphate to form 1-acyl-sn-glycerol 3-phosphate (lysophosphatidic acid or LPA). Third, the enzyme 1-acyl-sn-glycerol-3-phosphate acyltransferase converts LPA into phosphatidic acid (PA or 1,2-diacyl-sn-glycerol 3-phosphate) by esterifying an acyl-group to the sn-2 position of the glycerol backbone. PA is then transferred to the inner mitochondrial membrane to continue cardiolipin synthesis. Fourth, magnesium-dependent phosphatidate cytidylyltransferase catalyzes the conversion of PA into CDP-diacylglycerol. Fifth, CDP-diacylglycerol--glycerol-3-phosphate 3-phosphatidyltransferase synthesizes phosphatidylglycerophosphate (PGP). Sixth, phosphatidylglycerophosphatase and protein-tyrosine phosphatase dephosphorylates PGP to form phosphatidylglycerol (PG). Last, cardiolipin synthase catalyzes the synthesis of cardiolipin by transferring a phosphatidyl group from a second CDP-diacylglycerol to PG. It requires a divalent metal cation cofactor.

References
PMID 15057822, PMID 22673903, PMID 15489334, PMID 15632090